Thermoanaerobacter sp. X514 (ModelSEED/ProjectNotebooks): Reactions with no subsystem (part 1 of 2)
Organism: Thermoanaerobacter sp. X514
314 reactions and 195 genes.

1. 4-amino-5-hydroxymethyl-2-methylpyrimidine synthetase (rxn09997)
   H2O + AIR <-> Glycolaldehyde + 0.5 O2 + 2 H+ + Toxopyrimidine + Phosphate  (cytosol)
   Genes: peg_951

2. Salicin 6-phosphate glucohydrolase (rxn09992)
   Salicin-6P + H2O <-> D-glucose-6-phosphate + Saligenin  (cytosol)
   Genes: peg_259

3. D-Glucose-6-phosphate ketol-isomerase (rxn00558), EC 5.3.1.9
   D-glucose-6-phosphate <-> D-fructose-6-phosphate  (cytosol)
   Genes: peg_1178

4. D-Mannose-6-phosphate ketol-isomerase (rxn00559), EC 5.3.1.8
   D-mannose-6-phosphate <-> D-fructose-6-phosphate  (cytosol)
   Genes: peg_1287

5. D-Mannitol-1-phosphate:NAD+ 5-oxidoreductase (rxn00546), EC 1.1.1.17
   D-mannitol-1-phosphate + NAD <-> NADH + H+ + D-fructose-6-phosphate  (cytosol)
   Genes: peg_264

6. ATP:D-fructose 6-phosphotransferase (rxn00547), EC 2.7.1.1, 2.7.1.4
   ATP + D-Fructose <-> ADP + D-fructose-6-phosphate  (cytosol)
   Genes: peg_1093

7. Arbutin 6-phosphate glucohydrolase (rxn08025), EC 3.2.1.86
   H2O + Arbutin-6P <-> Quinol + D-glucose-6-phosphate  (cytosol)
   Genes: peg_259

8. 6-Phospho-beta-D-glucosyl-(1,4)-D-gluxose glucohydrolase (rxn00608), EC 3.2.1.86
   H2O + cellobiose 6-phoshate <-> D-Glucose + D-glucose-6-phosphate  (cytosol)
   Genes: peg_259

9. beta-glucosidase (rxn09979), EC 3.2.1.21
   H2O + beta-Methylglucoside <-> D-Glucose + Methanol  (cytosol)
   Genes: peg_260

10. beta-glucosidase (methyl-alpha-D-glucoside) (rxn09978), EC 3.2.1.21
   H2O + alpha-Methyl-D-glucoside <-> D-Glucose + Methanol  (cytosol)
   Genes: peg_260

11. Lactose galactohydrolase (rxn00816), EC 3.2.1.108, 3.2.1.23
   H2O + LACT <-> Galactose + D-Glucose  (cytosol)
   Genes: peg_1069

12. xylose isomerase (rxn00223), EC 5.3.1.5
   D-Glucose <-> D-Fructose  (cytosol)
   Genes: peg_148

13. citrate hydro-lyase (rxn00973), EC 4.2.1.3
   Citrate <-> Isocitrate  (cytosol)
   Genes: peg_402

14. S-adenosyl-L-methionine:cobalt-factor-II C20-methyltransferase (rxn04046), EC 2.1.1.151
   S-Adenosyl-L-methionine + Cobalt-precorrin 2 <-> Cobalt-precorrin 3 + H+ + S-Adenosyl-homocysteine  (cytosol)
   Genes: peg_304

15. diacylglycerol kinase (n-C16:1) (rxn08298), EC 2.7.1.107
   1,2-Diacyl-sn-glycerol dihexadec-9-enoyl + ATP <-> ADP + 1,2-dihexadec-9-enoyl-sn-glycerol 3-phosphate  (cytosol)
   Genes: peg_1309

16. CDP-diacylglycerol synthetase (n-C16:1) (rxn08310), EC 2.7.7.41
   CTP + 1,2-dihexadec-9-enoyl-sn-glycerol 3-phosphate <-> CDP-1,2-dihexadec-9-enoylglycerol + PPi  (cytosol)
   Genes: peg_1617

17. Phosphatidylglycerol synthase (n-C16:1) (rxn09112), EC 2.7.8.5
   CDP-1,2-dihexadec-9-enoylglycerol + Glycerol-3-phosphate <-> CMP + Phosphatidylglycerophosphate dihexadec-9-enoyl  (cytosol)
   Genes: peg_1591 or peg_2168

18. diacylglycerol kinase (n-C16:0) (rxn08297), EC 2.7.1.107
   ATP + 1,2-Diacyl-sn-glycerol dihexadecanoyl <-> 1,2-dihexadecanoyl-sn-glycerol 3-phosphate + ADP  (cytosol)
   Genes: peg_1309

19. CDP-diacylglycerol synthetase (n-C16:0) (rxn08309), EC 2.7.7.41
   CTP + 1,2-dihexadecanoyl-sn-glycerol 3-phosphate <-> CDP-1,2-dihexadecanoylglycerol + PPi  (cytosol)
   Genes: peg_1617

20. Phosphatidylglycerol synthase (n-C16:0) (rxn09111), EC 2.7.8.5
   CDP-1,2-dihexadecanoylglycerol + Glycerol-3-phosphate <-> CMP + Phosphatidylglycerophosphate dihexadecanoyl  (cytosol)
   Genes: peg_1591 or peg_2168

21. diacylglycerol kinase (n-C18:0) (rxn08299), EC 2.7.1.107
   1,2-Diacyl-sn-glycerol dioctadecanoyl + ATP <-> 1,2-dioctadecanoyl-sn-glycerol 3-phosphate + ADP  (cytosol)
   Genes: peg_1309

22. CDP-diacylglycerol synthetase (n-C18:0) (rxn08311), EC 2.7.7.41
   1,2-dioctadecanoyl-sn-glycerol 3-phosphate + CTP <-> CDP-1,2-dioctadecanoylglycerol + PPi  (cytosol)
   Genes: peg_1617

23. Phosphatidylglycerol synthase (n-C18:0) (rxn09113), EC 2.7.8.5
   CDP-1,2-dioctadecanoylglycerol + Glycerol-3-phosphate <-> CMP + Phosphatidylglycerophosphate dioctadecanoyl  (cytosol)
   Genes: peg_1591 or peg_2168

24. Lysophospholipase L2 (2-acylglycerophosphoethanolamine, n-C18:0) (rxn10372)
   H2O + 2-Acyl-sn-glycero-3-phosphoethanolamine (n-C18:0) <-> H+ + ocdca_C18H35O2 + Glycerophosphoethanolamine  (cytosol)
   Genes: peg_355

25. Lysophospholipase L2 (2-acylglycerophosphoethanolamine, n-C12:0) (rxn08838), EC 3.1.1.5
   H2O + 2-Acyl-sn-glycero-3-phosphoethanolamine dodecanoyl <-> ddca + H+ + Glycerophosphoethanolamine  (cytosol)
   Genes: peg_355

26. Lysophospholipase L2 (2-acylglycerophosphoethanolamine, n-C14:0) (rxn08839), EC 3.1.1.5
   2-Acyl-sn-glycero-3-phosphoethanolamine tetradecanoyl + H2O <-> Myristic acid + H+ + Glycerophosphoethanolamine  (cytosol)
   Genes: peg_355

27. Lysophospholipase L2 (2-acylglycerophosphoethanolamine, n-C16:0) (rxn08841), EC 3.1.1.5
   H2O + 2-Acyl-sn-glycero-3-phosphoethanolamine (n-C16:0) <-> Palmitate + H+ + Glycerophosphoethanolamine  (cytosol)
   Genes: peg_355

28. Lysophospholipase L1 (2-acylglycerophosphotidate, n-C16:0) (periplasm) (rxn08799), EC 3.1.1.5
   1-hexadecanoyl-sn-glycerol 3-phosphate + H2O <-> Palmitate + H+ + Glycerol-3-phosphate  (cytosol)
   Genes: peg_355

29. Glycerophosphodiester phosphodiesterase (Glycerophosphoglycerol) (rxn08669), EC 3.1.4.46
   H2O + Glycerophosphoglycerol <-> Glycerol + Glycerol-3-phosphate  (cytosol)
   Genes: peg_1370

30. Phosphatidylglycerol synthase (n-C18:1) (rxn09114), EC 2.7.8.5
   CDP-1,2-dioctadec-11-enoylglycerol + Glycerol-3-phosphate <-> CMP + Phosphatidylglycerophosphate dioctadec-11-enoyl  (cytosol)
   Genes: peg_1591 or peg_2168

31. Lysophospholipase L2 (2-acylglycerophosphotidate, n-C18:0) (rxn10371)
   H2O + 2-octadecanoyl-sn-glycerol 3-phosphate <-> H+ + Glycerol-3-phosphate + ocdca_C18H35O2  (cytosol)
   Genes: peg_355

32. Lysophospholipase L1 (2-acylglycerophosphotidate, n-C18:0) (periplasm) (rxn10368)
   H2O + 1-octadecanoyl-sn-glycerol 3-phosphate <-> H+ + Glycerol-3-phosphate + ocdca_C18H35O2  (cytosol)
   Genes: peg_355

33. Phosphatidylglycerol synthase (n-C14:0) (rxn09109), EC 2.7.8.5
   CDP-1,2-ditetradecanoylglycerol + Glycerol-3-phosphate <-> CMP + Phosphatidylglycerophosphate ditetradecanoyl  (cytosol)
   Genes: peg_1591 or peg_2168

34. Phosphatidylglycerol synthase (n-C12:0) (rxn09108), EC 2.7.8.5
   CDP-1,2-didodecanoylglycerol + Glycerol-3-phosphate <-> CMP + Phosphatidylglycerophosphate didodecanoyl  (cytosol)
   Genes: peg_1591 or peg_2168

35. Phosphatidylglycerol synthase (n-C14:1) (rxn09110), EC 2.7.8.5
   CDP-1,2-ditetradec-7-enoylglycerol + Glycerol-3-phosphate <-> CMP + Phosphatidylglycerophosphate ditetradec-7-enoyl  (cytosol)
   Genes: peg_1591 or peg_2168

36. Lysophospholipase L1 (2-acylglycerophosphotidate, n-C14:0) (periplasm) (rxn08797), EC 3.1.1.5
   H2O + 1-tetradecanoyl-sn-glycerol 3-phosphate <-> Myristic acid + H+ + Glycerol-3-phosphate  (cytosol)
   Genes: peg_355

37. Lysophospholipase L1 (2-acylglycerophosphotidate, n-C12:0) (periplasm) (rxn08796), EC 3.1.1.5
   H2O + 1-dodecanoyl-sn-glycerol 3-phosphate <-> ddca + H+ + Glycerol-3-phosphate  (cytosol)
   Genes: peg_355

38. Lysophospholipase L1 (2-acylglycerophosphotidate, n-C14:1) (periplasm) (rxn08798), EC 3.1.1.5
   1-tetradec-7-enoyl-sn-glycerol 3-phosphate + H2O <-> H+ + Glycerol-3-phosphate + tetradecenoate  (cytosol)
   Genes: peg_355

39. glycerol-3-phosphate acyltransferase (C18:0) (rxn08551), EC 2.3.1.15
   Glycerol-3-phosphate + Octadecanoyl-ACP -> ACP + 1-octadecanoyl-sn-glycerol 3-phosphate  (cytosol)
   Genes: peg_1689 and peg_1930

40. 2-methylbutanoyl-CoA:[acyl-carrier-protein] transferase (rxn05358), EC 2.3.1.0
   ACP + 2-Methylbutyryl-CoA <-> CoA + 2-methylbutyryl-ACP  (cytosol)
   Genes: peg_1686

41. 4-methyl-3-oxo-hexanoyl-ACP:malonyl-[acyl-carrier-protein] C-acyltransferase (decarboxylating) (rxn05359), EC 2.3.1.0
   H+ + 2-methylbutyryl-ACP + Malonyl-acyl-carrierprotein- -> 4-methyl-3-oxo-hexanoyl-ACP + ACP + CO2  (cytosol)
   Genes: peg_1683 and peg_1688

42. 3-methylbutanoyl-CoA:[acyl-carrier-protein] transferase (rxn05383), EC 2.3.1.0
   ACP + Isovaleryl-CoA <-> CoA + isovaleryl-ACP  (cytosol)
   Genes: peg_1686

43. 3-methylbutanoyl-ACP:malonyl-[acyl-carrier-protein] C-acyltransferase (decarboxylating) (rxn05384), EC 2.3.1.0
   H+ + isovaleryl-ACP + Malonyl-acyl-carrierprotein- -> 5-methyl-3-oxo-hexanoyl-ACP + ACP + CO2  (cytosol)
   Genes: peg_1683 and peg_1688

44. 14-methyl-hexa-decanoyl-ACP:[acyl-carrier-protein] transferase (rxn05452), EC 2.3.1.0
   CoA + 14-methyl-hexa-decanoyl-ACP <-> ACP + fa12coa  (cytosol)
   Genes: peg_1686

45. anteisoheptadecanoyl-1-acylglycerol-3-phosphate O-acyltransferase (rxn10215), EC 2.3.1.51
   fa12coa + 1-anteisoheptadecanoyl-sn-glycerol 3-phosphate -> 1,2-dianteisoheptadecanoyl-sn-glycerol 3-phosphate + CoA  (cytosol)
   Genes: peg_1926 or peg_925 or peg_1567

46. anteisoheptadecanoyl-phosphatidate cytidylyltransferase (rxn10221), EC 2.7.7.41
   1,2-dianteisoheptadecanoyl-sn-glycerol 3-phosphate + CTP <-> CDP-1,2-dianteisoheptadecanoylglycerol + PPi  (cytosol)
   Genes: peg_1617

47. anteisoheptadecanoyl-CDPdiacylglycerol:sn-glycerol-3-phosphate 3-phosphatidyltransferase (rxn10260), EC 2.7.8.5
   CDP-1,2-dianteisoheptadecanoylglycerol + Glycerol-3-phosphate <-> CMP + Dianteisoheptadecanoylphosphatidylglycerophosphate  (cytosol)
   Genes: peg_1591 or peg_2168

48. anteisoheptadecanoyl-Phosphatidylglycerophosphate phosphohydrolase (rxn10266), EC 3.1.3.27
   Dianteisoheptadecanoylphosphatidylglycerophosphate + H2O -> H+ + Dianteisoheptadecanoylphosphatidylglycerol + Phosphate  (cytosol)
   Genes: INITIAL

49. Biomass (bio00099)
   5.47046e-06 5-Methyltetrahydrofolate + 2.60417e-05 Sulfate + 1.57353e-06 glycerol teichoic acid (n=45), linked, unsubstituted + 6.23441e-06 CDP + 9.86497e-07 tcam + 8.40653e-07 glycerol teichoic acid (n=45), linked, glucose substituted + 4.46429e-05 fe3 + 2.08988e-06 Isoheptadecanoyllipoteichoic acid (n=24), linked, D-alanine substituted + 7.76398e-06 CMP + 3.27225e-06 CoA + 2.08063e-06 Stearoyllipoteichoic acid (n=24), linked, D-alanine substituted + 2.77778e-05 Putrescine + 7.22543e-06 AMP + 3.19285e-06 FAD + 0.000104167 Mg + 6.90608e-06 GMP + 5.64334e-06 Tetrahydrofolate + 3.33778e-05 Dianteisoheptadecanoylphosphatidylglycerol + 6.26566e-06 S-Adenosyl-L-methionine + 2.8654e-06 Isoheptadecanoyllipoteichoic acid (n=24), linked, unsubstituted + 7.14286e-05 Cl- + 40 H2O + 2.08988e-06 Anteisoheptadecanoyllipoteichoic acid (n=24), linked, D-alanine substituted + 1.13852e-06 glycerol teichoic acid (n=45), linked, D-ala substituted + 1.38621e-06 Stearoyllipoteichoic acid (n=24), linked, N-acetyl-D-glucosamine + 5.91017e-06 TPP + 6.41026e-05 K+ + 0.5 Protein + 1.54653e-06 Stearoyllipoteichoic acid (n=24), linked, glucose substituted + 6.25e-05 Ca2+ + 3.37382e-06 NADP + 1.42401e-05 Bactoprenyl diphosphate + 4.80769e-06 GTP + 3.2175e-05 Phosphatidylglycerol dioctadecanoyl + 1.68919e-05 Spermidine + 3.96825e-05 Cu2+ + 4.54545e-05 Mn2+ + 1.55164e-06 Anteisoheptadecanoyllipoteichoic acid (n=24), linked, glucose substituted + 1.39031e-06 Isoheptadecanoyllipoteichoic acid (n=24), linked, N-acetyl-D-glucosamine + 1.58328e-06 Calomide + 3.77644e-06 NAD + 3.84615e-05 Zn2+ + 4.46429e-05 Fe2+ + 5.66893e-06 GDP + 1.39031e-06 Anteisoheptadecanoyllipoteichoic acid (n=24), linked, N-acetyl-D-glucosamine + 2.8654e-06 Anteisoheptadecanoyllipoteichoic acid (n=24), linked, unsubstituted + 5.30786e-06 10-Formyltetrahydrofolate + 1.42045e-05 PPi + 0.025 DNA + 2.84803e-06 Stearoyllipoteichoic acid (n=24), linked, unsubstituted + 7.0028e-06 ACP + 5.20833e-06 CTP + 6.6387e-06 Peptidoglycan polymer (n subunits) + 4.23729e-05 Co2+ + 40 ATP + 0.05 mRNA + 1.55164e-06 Isoheptadecanoyllipoteichoic acid (n=24), linked, glucose substituted + 1.01626e-05 Pyridoxal phosphate + 3.33778e-05 Diisoheptadecanoylphosphatidylglycerol + 6.64894e-06 Riboflavin -> Biomass + 40 ADP + 1.01914e-05 Peptidoglycan polymer (n-1 subunits) + 1.58328e-06 Cobinamide + 40 H+ + 1.58328e-06 Dimethylbenzimidazole + 7.0028e-06 apo-ACP + 40 Phosphate  (cytosol)
   Genes: BOF

50. Peptidoglycan subunit synthesis (rxn10199)
   Undecaprenyl-diphospho-N-acetylmuramoyl--N-acetylglucosamine-L-ala-D-glu-meso-2-6-diaminopimeloyl-D-ala-D-ala + Peptidoglycan polymer (n-1 subunits) <-> Peptidoglycan polymer (n subunits) + Bactoprenyl diphosphate  (cytosol)
   Genes: peg_236

51. Teichoic acid (D-alanine substituted) export (rxn10196), EC 3.6.3.40
   Prenol-45n teichoic acid-alanine substituted + Peptidoglycan polymer (n-1 subunits) <-> Undecaprenylphosphate + glycerol teichoic acid (n=45), linked, D-ala substituted  (cytosol)
   Genes: INITIAL

52. Teichoic acid (glucose substituted) export (rxn10195), EC 3.6.3.40
   Prenol-45n teichoic acid-glucose substituted + Peptidoglycan polymer (n-1 subunits) <-> Undecaprenylphosphate + glycerol teichoic acid (n=45), linked, glucose substituted  (cytosol)
   Genes: INITIAL

53. Teichoic acid (unsubstituted) export (rxn10194), EC 3.6.3.40
   Peptidoglycan polymer (n-1 subunits) + Prenol-45n teichoic acid <-> Undecaprenylphosphate + glycerol teichoic acid (n=45), linked, unsubstituted  (cytosol)
   Genes: INITIAL

54. anteisoheptadecanoyl-Diacylglycerol kinase (rxn10254), EC 2.7.1.107
   ATP + 1,2-Dianteisoheptadecanoyl-sn-glycerol <-> 1,2-dianteisoheptadecanoyl-sn-glycerol 3-phosphate + ADP  (cytosol)
   Genes: peg_1309

55. anteisoheptadecanoyl-glycerol-3-phosphate O-acyltransferase (rxn10206), EC 2.3.1.15
   fa12coa + Glycerol-3-phosphate -> CoA + 1-anteisoheptadecanoyl-sn-glycerol 3-phosphate  (cytosol)
   Genes: peg_1689 and peg_1930

56. 13-methyl-tetra-decanoyl-ACP:[acyl-carrier-protein] transferase (rxn05453), EC 2.3.1.0
   CoA + 13-methyl-tetra-decanoyl-ACP <-> ACP + fa3coa  (cytosol)
   Genes: peg_1686

57. isopentadecanoyl-1-acylglycerol-3-phosphate O-acyltransferase (rxn10217), EC 2.3.1.51
   fa3coa + 1-isopentadecanoyl-sn-glycerol 3-phosphate -> 1,2-diisopentadecanoyl-sn-glycerol 3-phosphate + CoA  (cytosol)
   Genes: peg_1926 or peg_925 or peg_1567

58. isopentadecanoyl-phosphatidate cytidylyltransferase (rxn10223), EC 2.7.7.41
   1,2-diisopentadecanoyl-sn-glycerol 3-phosphate + CTP <-> PPi + CDP-1,2-diisopentadecanoylglycerol  (cytosol)
   Genes: peg_1617

59. isopentadecanoyl-CDPdiacylglycerol:sn-glycerol-3-phosphate 3-phosphatidyltransferase (rxn10262), EC 2.7.8.5
   Glycerol-3-phosphate + CDP-1,2-diisopentadecanoylglycerol <-> CMP + Diisopentadecanoylphosphatidylglycerophosphate  (cytosol)
   Genes: peg_1591 or peg_2168

60. isopentadecanoyl-Diacylglycerol kinase (rxn10256), EC 2.7.1.107
   ATP + 1,2-Diisopentadecanoyl-sn-glycerol <-> 1,2-diisopentadecanoyl-sn-glycerol 3-phosphate + ADP  (cytosol)
   Genes: peg_1309

61. isopentadecanoyl-glycerol-3-phosphate O-acyltransferase (rxn10208), EC 2.3.1.15
   fa3coa + Glycerol-3-phosphate -> CoA + 1-isopentadecanoyl-sn-glycerol 3-phosphate  (cytosol)
   Genes: peg_1689 and peg_1930

62. 15-methyl-hexa-decanoyl-ACP:[acyl-carrier-protein] transferase (rxn05454), EC 2.3.1.0
   CoA + 15-methyl-hexa-decanoyl-ACP <-> fa11coa + ACP  (cytosol)
   Genes: peg_1686

63. isoheptadecanoyl-1-acylglycerol-3-phosphate O-acyltransferase (rxn10214), EC 2.3.1.51
   fa11coa + 1-isoheptadecanoyl-sn-glycerol 3-phosphate -> CoA + 1,2-diisoheptadecanoyl-sn-glycerol 3-phosphate  (cytosol)
   Genes: peg_1926 or peg_925 or peg_1567

64. isoheptadecanoyl-phosphatidate cytidylyltransferase (rxn10220), EC 2.7.7.41
   CTP + 1,2-diisoheptadecanoyl-sn-glycerol 3-phosphate <-> CDP-1,2-diisoheptadecanoylglycerol + PPi  (cytosol)
   Genes: peg_1617

65. isoheptadecanoyl-CDPdiacylglycerol:sn-glycerol-3-phosphate 3-phosphatidyltransferase (rxn10259), EC 2.7.8.5
   CDP-1,2-diisoheptadecanoylglycerol + Glycerol-3-phosphate <-> CMP + Diisoheptadecanoylphosphatidylglycerophosphate  (cytosol)
   Genes: peg_1591 or peg_2168

66. isoheptadecanoyl-Phosphatidylglycerophosphate phosphohydrolase (rxn10265), EC 3.1.3.27
   H2O + Diisoheptadecanoylphosphatidylglycerophosphate -> H+ + Diisoheptadecanoylphosphatidylglycerol + Phosphate  (cytosol)
   Genes: INITIAL

67. isoheptadecanoyl-Diacylglycerol kinase (rxn10253), EC 2.7.1.107
   1,2-Diisoheptadecanoyl-sn-glycerol + ATP <-> ADP + 1,2-diisoheptadecanoyl-sn-glycerol 3-phosphate  (cytosol)
   Genes: peg_1309

68. isoheptadecanoyl-glycerol-3-phosphate O-acyltransferase (rxn10205), EC 2.3.1.15
   fa11coa + Glycerol-3-phosphate -> CoA + 1-isoheptadecanoyl-sn-glycerol 3-phosphate  (cytosol)
   Genes: peg_1689 and peg_1930

69. 12-methyl-tridecanoyl-ACP:[acyl-carrier-protein] transferase (rxn05455), EC 2.3.1.0
   CoA + 12-methyl-tridecanoyl-ACP <-> ACP + fa1coa  (cytosol)
   Genes: peg_1686

70. isotetradecanoyl-1-acylglycerol-3-phosphate O-acyltransferase (rxn10216), EC 2.3.1.51
   1-isotetradecanoyl-sn-glycerol 3-phosphate + fa1coa -> 1,2-diisotetradecanoyl-sn-glycerol 3-phosphate + CoA  (cytosol)
   Genes: peg_1926 or peg_925 or peg_1567

71. isotetradecanoyl-phosphatidate cytidylyltransferase (rxn10222), EC 2.7.7.41
   1,2-diisotetradecanoyl-sn-glycerol 3-phosphate + CTP <-> CDP-1,2-diisotetradecanoylglycerol + PPi  (cytosol)
   Genes: peg_1617

72. isotetradecanoyl-CDPdiacylglycerol:sn-glycerol-3-phosphate 3-phosphatidyltransferase (rxn10261), EC 2.7.8.5
   CDP-1,2-diisotetradecanoylglycerol + Glycerol-3-phosphate <-> CMP + Diisotetradecanoylphosphatidylglycerophosphate  (cytosol)
   Genes: peg_1591 or peg_2168

73. isotetradecanoyl-Diacylglycerol kinase (rxn10255), EC 2.7.1.107
   1,2-Diisotetradecanoyl-sn-glycerol + ATP <-> 1,2-diisotetradecanoyl-sn-glycerol 3-phosphate + ADP  (cytosol)
   Genes: peg_1309

74. isotetradecanoyl-glycerol-3-phosphate O-acyltransferase (rxn10207), EC 2.3.1.15
   Glycerol-3-phosphate + fa1coa -> CoA + 1-isotetradecanoyl-sn-glycerol 3-phosphate  (cytosol)
   Genes: peg_1689 and peg_1930

75. 12-methyl-tetra-decanoyl-ACP:[acyl-carrier-protein] transferase (rxn05451), EC 2.3.1.0
   CoA + 12-methyl-tetra-decanoyl-ACP <-> ACP + fa4coa  (cytosol)
   Genes: peg_1686

76. anteisopentadecanoyl-1-acylglycerol-3-phosphate O-acyltransferase (rxn10218), EC 2.3.1.51
   1-anteisopentadecanoyl-sn-glycerol 3-phosphate + fa4coa -> CoA + 1,2-dianteisopentadecanoyl-sn-glycerol 3-phosphate  (cytosol)
   Genes: peg_1926 or peg_925 or peg_1567

77. anteisopentadecanoyl-phosphatidate cytidylyltransferase (rxn10224), EC 2.7.7.41
   CTP + 1,2-dianteisopentadecanoyl-sn-glycerol 3-phosphate <-> CDP-1,2-dianteisopentadecanoylglycerol + PPi  (cytosol)
   Genes: peg_1617

78. anteisopentadecanoyl-CDPdiacylglycerol:sn-glycerol-3-phosphate 3-phosphatidyltransferase (rxn10263), EC 2.7.8.5
   CDP-1,2-dianteisopentadecanoylglycerol + Glycerol-3-phosphate <-> CMP + Dianteisopentadecanoylphosphatidylglycerophosphate  (cytosol)
   Genes: peg_1591 or peg_2168

79. anteisopentadecanoyl-Diacylglycerol kinase (rxn10257), EC 2.7.1.107
   ATP + 1,2-Dianteisopentadecanoyl-sn-glycerol <-> ADP + 1,2-dianteisopentadecanoyl-sn-glycerol 3-phosphate  (cytosol)
   Genes: peg_1309

80. anteisopentadecanoyl-glycerol-3-phosphate O-acyltransferase (rxn10209), EC 2.3.1.15
   Glycerol-3-phosphate + fa4coa -> CoA + 1-anteisopentadecanoyl-sn-glycerol 3-phosphate  (cytosol)
   Genes: peg_1689 and peg_1930

81. 14-methyl-pentadecanoyl-ACP:[acyl-carrier-protein] transferase (rxn05456), EC 2.3.1.0
   CoA + 14-methyl-pentadecanoyl-ACP <-> ACP + fa6coa  (cytosol)
   Genes: peg_1686

82. isohexadecanoyl-glycerol-3-phosphate O-acyltransferase (rxn10210), EC 2.3.1.15
   fa6coa + Glycerol-3-phosphate -> 1-isohexadecanoyl-sn-glycerol 3-phosphate + CoA  (cytosol)
   Genes: peg_1689 and peg_1930

83. isohexadecanoyl-1-acylglycerol-3-phosphate O-acyltransferase (rxn10219), EC 2.3.1.51
   1-isohexadecanoyl-sn-glycerol 3-phosphate + fa6coa -> CoA + 1,2-diisohexadecanoyl-sn-glycerol 3-phosphate  (cytosol)
   Genes: peg_1926 or peg_925 or peg_1567

84. isohexadecanoyl-phosphatidate cytidylyltransferase (rxn10225), EC 2.7.7.41
   CTP + 1,2-diisohexadecanoyl-sn-glycerol 3-phosphate <-> CDP-1,2-diisohexadecanoylglycerol + PPi  (cytosol)
   Genes: peg_1617

85. isohexadecanoyl-CDPdiacylglycerol:sn-glycerol-3-phosphate 3-phosphatidyltransferase (rxn10264), EC 2.7.8.5
   CDP-1,2-diisohexadecanoylglycerol + Glycerol-3-phosphate <-> CMP + Diisohexadecanoylphosphatidylglycerophosphate  (cytosol)
   Genes: peg_1591 or peg_2168

86. isohexadecanoyl-Diacylglycerol kinase (rxn10258), EC 2.7.1.107
   ATP + 1,2-Diisohexadecanoyl-sn-glycerol <-> ADP + 1,2-diisohexadecanoyl-sn-glycerol 3-phosphate  (cytosol)
   Genes: peg_1309

87. tetradecanoyl-ACP:[acyl-carrier-protein] transferase (rxn05457)
   CoA + Myristoyl-ACP <-> Myristoyl-CoA + ACP  (cytosol)
   Genes: peg_1686

88. myristoyl-1-acylglycerol-3-phosphate O-acyltransferase (rxn10212), EC 2.3.1.51
   Myristoyl-CoA + 1-tetradecanoyl-sn-glycerol 3-phosphate -> CoA + 1,2-ditetradecanoyl-sn-glycerol 3-phosphate  (cytosol)
   Genes: peg_1926 or peg_925 or peg_1567

89. diacylglycerol kinase (n-C14:0) (rxn08295), EC 2.7.1.107
   ATP + 1,2-Diacyl-sn-glycerol ditetradecanoyl <-> ADP + 1,2-ditetradecanoyl-sn-glycerol 3-phosphate  (cytosol)
   Genes: peg_1309

90. CDP-diacylglycerol synthetase (n-C14:0) (rxn08307), EC 2.7.7.41
   CTP + 1,2-ditetradecanoyl-sn-glycerol 3-phosphate <-> CDP-1,2-ditetradecanoylglycerol + PPi  (cytosol)
   Genes: peg_1617

91. myristoyl-glycerol-3-phosphate O-acyltransferase (rxn10203), EC 2.3.1.15
   Myristoyl-CoA + Glycerol-3-phosphate -> CoA + 1-tetradecanoyl-sn-glycerol 3-phosphate  (cytosol)
   Genes: peg_1689 and peg_1930

92. 1-tetradecanoyl-sn-glycerol 3-phosphate O-acyltransferase (n-C14:0) (rxn08084), EC 2.3.1.51
   1-tetradecanoyl-sn-glycerol 3-phosphate + Myristoyl-ACP -> ACP + 1,2-ditetradecanoyl-sn-glycerol 3-phosphate  (cytosol)
   Genes: peg_1926 or peg_925 or peg_1567

93. stearyl-ACP:[acyl-carrier-protein] transferase (rxn05459), EC 2.3.1.3
   CoA + Octodecanoyl-ACP <-> ACP + strcoa  (cytosol)
   Genes: peg_1686

94. stearoyl-1-acylglycerol-3-phosphate O-acyltransferase (rxn10213), EC 2.3.1.51
   strcoa + 1-octadecanoyl-sn-glycerol 3-phosphate -> 1,2-dioctadecanoyl-sn-glycerol 3-phosphate + CoA  (cytosol)
   Genes: peg_1926 or peg_925 or peg_1567

95. 2-methylpropionyl-CoA:[acyl-carrier-protein] transferase (rxn05408), EC 2.3.1.0
   ACP + Isobutyryl-CoA <-> CoA + isobutyryl-ACP  (cytosol)
   Genes: peg_1686

96. 2-methylpropionyl-ACP:malonyl-[acyl-carrier-protein] C-acyltransferase (decarboxylating) (rxn05409), EC 2.3.1.0
   H+ + isobutyryl-ACP + Malonyl-acyl-carrierprotein- -> ACP + 4-methyl-3-oxo-pentanoyl-ACP + CO2  (cytosol)
   Genes: peg_1683 and peg_1688

97. 4-methyl-3-oxo-pentanoyl-ACP:NADP+ oxidoreductase (rxn05410), EC 1.1.1.0
   H+ + 4-methyl-3-oxo-pentanoyl-ACP + NADPH <-> NADP + 4-methyl-3-hydroxy-pentanoyl-ACP  (cytosol)
   Genes: peg_1685 or peg_1766

98. 4-methyl-3-hydroxy-pentanoyl-ACP hydro-lyase (rxn05411), EC 4.2.1.0
   4-methyl-3-hydroxy-pentanoyl-ACP <-> H2O + 4-methyl-trans-pent-2-enoyl-ACP  (cytosol)
   Genes: peg_111

99. 5-methyl-3-oxo-hexanoyl-ACP:NADP+ oxidoreductase (rxn05385), EC 1.1.1.0
   5-methyl-3-oxo-hexanoyl-ACP + H+ + NADPH <-> NADP + 5-methyl-3-hydroxy-hexanoyl-ACP  (cytosol)
   Genes: peg_1685 or peg_1766

100. 5-methyl-3-hydroxy-hexanoyl-ACP hydro-lyase (rxn05386), EC 4.2.1.0
   5-methyl-3-hydroxy-hexanoyl-ACP <-> H2O + 5-methyl-trans-hex-2-enoyl-ACP  (cytosol)
   Genes: peg_111

101. 5-methyl-trans-hex-2-enoyl-ACP:NAD+ oxidoreductase (A-specific) (rxn05439), EC 1.3.1.0
   NADH + H+ + 5-methyl-trans-hex-2-enoyl-ACP -> 5-methyl-hexanoyl-ACP + NAD  (cytosol)
   Genes: GAP

102. 5-methyl-hexanoyl-ACP:malonyl-[acyl-carrier-protein] C-acyltransferase (decarboxylating) (rxn05388), EC 2.3.1.0
   5-methyl-hexanoyl-ACP + H+ + Malonyl-acyl-carrierprotein- -> 7-methyl-3-oxo-octanoyl-ACP + ACP + CO2  (cytosol)
   Genes: peg_1683 and peg_1688

103. 7-methyl-3-oxo-octanoyl-ACP:NADP+ oxidoreductase (rxn05389), EC 1.1.1.0
   7-methyl-3-oxo-octanoyl-ACP + H+ + NADPH <-> NADP + 7-methyl-3-hydroxy-octanoyl-ACP  (cytosol)
   Genes: peg_1685 or peg_1766

104. 7-methyl-3-hydroxy-octanoyl-ACP hydro-lyase (rxn05390), EC 4.2.1.0
   7-methyl-3-hydroxy-octanoyl-ACP <-> H2O + 7-methyl-trans-oct-2-enoyl-ACP  (cytosol)
   Genes: peg_111

105. 7-methyl-trans-oct-2-enoyl-ACP:NADP+ oxidoreductase (A-specific) (rxn05391), EC 1.3.1.0
   H+ + NADPH + 7-methyl-trans-oct-2-enoyl-ACP -> NADP + 7-methyl-octanoyl-ACP  (cytosol)
   Genes: GAP

106. 7-methyl-octanoyl-ACP:malonyl-[acyl-carrier-protein] C-acyltransferase (decarboxylating) (rxn05392), EC 2.3.1.0
   7-methyl-octanoyl-ACP + H+ + Malonyl-acyl-carrierprotein- -> 9-methyl-3-oxo-decanoyl-ACP + ACP + CO2  (cytosol)
   Genes: peg_1683 and peg_1688

107. 9-methyl-3-oxo-decanoyl-ACP:NADP+ oxidoreductase (rxn05393), EC 1.1.1.0
   9-methyl-3-oxo-decanoyl-ACP + H+ + NADPH <-> NADP + 9-methyl-3-hydroxy-decanoyl-ACP  (cytosol)
   Genes: peg_1685 or peg_1766

108. 9-methyl-3-hydroxy-decanoyl-ACP hydro-lyase (rxn05394), EC 4.2.1.0
   9-methyl-3-hydroxy-decanoyl-ACP <-> 9-methyl-trans-dec-2-enoyl-ACP + H2O  (cytosol)
   Genes: peg_111

109. 9-methyl-trans-dec-2-enoyl-ACP:NAD+ oxidoreductase (A-specific) (rxn05441), EC 1.3.1.0
   9-methyl-trans-dec-2-enoyl-ACP + NADH + H+ -> 9-methyl-decanoyl-ACP + NAD  (cytosol)
   Genes: GAP

110. 9-methyl-decanoyl-ACP:malonyl-[acyl-carrier-protein] C-acyltransferase (decarboxylating) (rxn05396), EC 2.3.1.0
   9-methyl-decanoyl-ACP + H+ + Malonyl-acyl-carrierprotein- -> 11-methyl-3-oxo-dodecanoyl-ACP + ACP + CO2  (cytosol)
   Genes: peg_1683 and peg_1688

111. 11-methyl-3-oxo-dodecanoyl-ACP:NADP+ oxidoreductase (rxn05397), EC 1.1.1.0
   11-methyl-3-oxo-dodecanoyl-ACP + H+ + NADPH <-> NADP + 11-methyl-3-hydroxy-dodecanoyl-ACP  (cytosol)
   Genes: peg_1685 or peg_1766

112. 11-methyl-3-hydroxy-dodecanoyl-ACP hydro-lyase (rxn05398), EC 4.2.1.0
   11-methyl-3-hydroxy-dodecanoyl-ACP <-> H2O + 11-methyl-trans-dodec-2-enoyl-ACP  (cytosol)
   Genes: peg_111

113. 11-methyl-trans-dodec-2-enoyl-ACP:NAD+ oxidoreductase (A-specific) (rxn05442), EC 1.3.1.0
   NADH + H+ + 11-methyl-trans-dodec-2-enoyl-ACP -> 11-methyl-dodecanoyl-ACP + NAD  (cytosol)
   Genes: GAP

114. 11-methyl-dodecanoyl-ACP:malonyl-[acyl-carrier-protein] C-acyltransferase (decarboxylating) (rxn05400), EC 2.3.1.0
   H+ + 11-methyl-dodecanoyl-ACP + Malonyl-acyl-carrierprotein- -> ACP + 13-methyl-3-oxo-tetra-decanoyl-ACP + CO2  (cytosol)
   Genes: peg_1683 and peg_1688

115. 13-methyl-3-oxo-tetra-decanoyl-ACP:NADP+ oxidoreductase (rxn05401), EC 1.1.1.0
   H+ + NADPH + 13-methyl-3-oxo-tetra-decanoyl-ACP <-> NADP + 13-methyl-3-hydroxy-tetra-decanoyl-ACP  (cytosol)
   Genes: peg_1685 or peg_1766

116. 13-methyl-3-hydroxy-tetra-decanoyl-ACP hydro-lyase (rxn05402), EC 4.2.1.0
   13-methyl-3-hydroxy-tetra-decanoyl-ACP <-> H2O + 13-methyl-trans-tetra-dec-2-enoyl-ACP  (cytosol)
   Genes: peg_111

117. 13-methyl-trans-tetra-dec-2-enoyl-ACP:NADP+ oxidoreductase (A-specific) (rxn05403), EC 1.3.1.0
   13-methyl-trans-tetra-dec-2-enoyl-ACP + H+ + NADPH -> NADP + 13-methyl-tetra-decanoyl-ACP  (cytosol)
   Genes: GAP

118. 13-methyl-tetra-decanoyl-ACP:malonyl-[acyl-carrier-protein] C-acyltransferase (decarboxylating) (rxn05404), EC 2.3.1.0
   13-methyl-tetra-decanoyl-ACP + H+ + Malonyl-acyl-carrierprotein- -> 15-methyl-3-oxo-hexa-decanoyl-ACP + ACP + CO2  (cytosol)
   Genes: peg_1683 and peg_1688

119. 15-methyl-3-oxo-hexa-decanoyl-ACP:NADP+ oxidoreductase (rxn05405), EC 1.1.1.0
   15-methyl-3-oxo-hexa-decanoyl-ACP + H+ + NADPH <-> NADP + 15-methyl-3-hydroxy-hexa-decanoyl-ACP  (cytosol)
   Genes: peg_1685 or peg_1766

120. 15-methyl-3-hydroxy-hexa-decanoyl-ACP hydro-lyase (rxn05406), EC 4.2.1.0
   15-methyl-3-hydroxy-hexa-decanoyl-ACP <-> H2O + 15-methyl-trans-hexa-dec-2-enoyl-ACP  (cytosol)
   Genes: peg_111

121. 15-methyl-trans-hexa-dec-2-enoyl-ACP:NAD+ oxidoreductase (A-specific) (rxn05444), EC 1.3.1.0
   NADH + H+ + 15-methyl-trans-hexa-dec-2-enoyl-ACP -> NAD + 15-methyl-hexa-decanoyl-ACP  (cytosol)
   Genes: GAP

122. 4-methyl-3-oxo-hexanoyl-ACP:NADP+ oxidoreductase (rxn05360), EC 1.1.1.0
   4-methyl-3-oxo-hexanoyl-ACP + H+ + NADPH <-> NADP + 4-methyl-3-hydroxy-hexanoyl-ACP  (cytosol)
   Genes: peg_1685 or peg_1766

123. 4-methyl-3-hydroxy-hexanoyl-ACP hydro-lyase (rxn05361), EC 4.2.1.0
   4-methyl-3-hydroxy-hexanoyl-ACP <-> H2O + 4-methyl-trans-hex-2-enoyl-ACP  (cytosol)
   Genes: peg_111

124. 4-methyl-trans-hex-2-enoyl-ACP:NADP+ oxidoreductase (A-specific) (rxn05362), EC 1.3.1.0
   H+ + 4-methyl-trans-hex-2-enoyl-ACP + NADPH -> NADP + 4-methyl-hexanoyl-ACP  (cytosol)
   Genes: GAP

125. 4-methyl-hexanoyl-ACP:malonyl-[acyl-carrier-protein] C-acyltransferase (decarboxylating) (rxn05363), EC 2.3.1.0
   H+ + 4-methyl-hexanoyl-ACP + Malonyl-acyl-carrierprotein- -> ACP + 6-methyl-3-oxo-octanoyl-ACP + CO2  (cytosol)
   Genes: peg_1683 and peg_1688

126. 6-methyl-3-oxo-octanoyl-ACP:NADP+ oxidoreductase (rxn05364), EC 1.1.1.0
   H+ + 6-methyl-3-oxo-octanoyl-ACP + NADPH <-> NADP + 6-methyl-3-hydroxy-octanoyl-ACP  (cytosol)
   Genes: peg_1685 or peg_1766

127. 6-methyl-3-hydroxy-octanoyl-ACP hydro-lyase (rxn05365), EC 4.2.1.0
   6-methyl-3-hydroxy-octanoyl-ACP <-> H2O + 6-methyl-trans-oct-2-enoyl-ACP  (cytosol)
   Genes: peg_111

128. 6-methyl-trans-oct-2-enoyl-ACP:NAD+ oxidoreductase (A-specific) (rxn05434), EC 1.3.1.0
   NADH + H+ + 6-methyl-trans-oct-2-enoyl-ACP -> 6-methyl-octanoyl-ACP + NAD  (cytosol)
   Genes: GAP

129. 6-methyl-octanoyl-ACP:malonyl-[acyl-carrier-protein] C-acyltransferase (decarboxylating) (rxn05367), EC 2.3.1.0
   6-methyl-octanoyl-ACP + H+ + Malonyl-acyl-carrierprotein- -> 8-methyl-3-oxo-decanoyl-ACP + ACP + CO2  (cytosol)
   Genes: peg_1683 and peg_1688

130. 8-methyl-3-oxo-decanoyl-ACP:NADP+ oxidoreductase (rxn05368), EC 1.1.1.0
   8-methyl-3-oxo-decanoyl-ACP + H+ + NADPH <-> NADP + 8-methyl-3-hydroxy-decanoyl-ACP  (cytosol)
   Genes: peg_1685 or peg_1766

131. 8-methyl-3-hydroxy-decanoyl-ACP hydro-lyase (rxn05369), EC 4.2.1.0
   8-methyl-3-hydroxy-decanoyl-ACP <-> H2O + 8-methyl-trans-dec-2-enoyl-ACP  (cytosol)
   Genes: peg_111

132. 8-methyl-trans-dec-2-enoyl-ACP:NADP+ oxidoreductase (A-specific) (rxn05370), EC 1.3.1.0
   H+ + NADPH + 8-methyl-trans-dec-2-enoyl-ACP -> NADP + 8-methyl-decanoyl-ACP  (cytosol)
   Genes: GAP

133. 8-methyl-decanoyl-ACP:malonyl-[acyl-carrier-protein] C-acyltransferase (decarboxylating) (rxn05371), EC 2.3.1.0
   H+ + Malonyl-acyl-carrierprotein- + 8-methyl-decanoyl-ACP -> ACP + 10-methyl-3-oxo-dodecanoyl-ACP + CO2  (cytosol)
   Genes: peg_1683 and peg_1688

134. 10-methyl-3-oxo-dodecanoyl-ACP:NADP+ oxidoreductase (rxn05372), EC 1.1.1.0
   H+ + 10-methyl-3-oxo-dodecanoyl-ACP + NADPH <-> NADP + 10-methyl-3-hydroxy-dodecanoyl-ACP  (cytosol)
   Genes: peg_1685 or peg_1766

135. 10-methyl-3-hydroxy-dodecanoyl-ACP hydro-lyase (rxn05373), EC 4.2.1.0
   10-methyl-3-hydroxy-dodecanoyl-ACP <-> H2O + 10-methyl-trans-dodec-2-enoyl-ACP  (cytosol)
   Genes: peg_111

136. 10-methyl-trans-dodec-2-enoyl-ACP:NADP+ oxidoreductase (A-specific) (rxn05374), EC 1.3.1.0
   H+ + 10-methyl-trans-dodec-2-enoyl-ACP + NADPH -> NADP + 10-methyl-dodecanoyl-ACP  (cytosol)
   Genes: GAP

137. 10-methyl-dodecanoyl-ACP:malonyl-[acyl-carrier-protein] C-acyltransferase (decarboxylating) (rxn05375), EC 2.3.1.0
   H+ + 10-methyl-dodecanoyl-ACP + Malonyl-acyl-carrierprotein- -> ACP + CO2 + 12-methyl-3-oxo-tetra-decanoyl-ACP  (cytosol)
   Genes: peg_1683 and peg_1688

138. 12-methyl-3-oxo-tetra-decanoyl-ACP:NADP+ oxidoreductase (rxn05376), EC 1.1.1.0
   H+ + NADPH + 12-methyl-3-oxo-tetra-decanoyl-ACP <-> NADP + 12-methyl-3-hydroxy-tetra-decanoyl-ACP  (cytosol)
   Genes: peg_1685 or peg_1766

139. 12-methyl-3-hydroxy-tetra-decanoyl-ACP hydro-lyase (rxn05377), EC 4.2.1.0
   12-methyl-3-hydroxy-tetra-decanoyl-ACP <-> H2O + 12-methyl-trans-tetra-dec-2-enoyl-ACP  (cytosol)
   Genes: peg_111

140. 12-methyl-trans-tetra-dec-2-enoyl-ACP:NADP+ oxidoreductase (A-specific) (rxn05378), EC 1.3.1.0
   H+ + 12-methyl-trans-tetra-dec-2-enoyl-ACP + NADPH -> NADP + 12-methyl-tetra-decanoyl-ACP  (cytosol)
   Genes: GAP

141. 12-methyl-tetra-decanoyl-ACP:malonyl-[acyl-carrier-protein] C-acyltransferase (decarboxylating) (rxn05379), EC 2.3.1.0
   12-methyl-tetra-decanoyl-ACP + H+ + Malonyl-acyl-carrierprotein- -> ACP + CO2 + 14-methyl-3-oxo-hexa-decanoyl-ACP  (cytosol)
   Genes: peg_1683 and peg_1688

142. 14-methyl-3-oxo-hexa-decanoyl-ACP:NADP+ oxidoreductase (rxn05380), EC 1.1.1.0
   H+ + NADPH + 14-methyl-3-oxo-hexa-decanoyl-ACP <-> NADP + 14-methyl-3-hydroxy-hexa-decanoyl-ACP  (cytosol)
   Genes: peg_1685 or peg_1766

143. 14-methyl-3-hydroxy-hexa-decanoyl-ACP hydro-lyase (rxn05381), EC 4.2.1.0
   14-methyl-3-hydroxy-hexa-decanoyl-ACP <-> H2O + 14-methyl-trans-hexa-dec-2-enoyl-ACP  (cytosol)
   Genes: peg_111

144. 14-methyl-trans-hexa-dec-2-enoyl-ACP:NAD+ oxidoreductase (A-specific) (rxn05438), EC 1.3.1.0
   NADH + H+ + 14-methyl-trans-hexa-dec-2-enoyl-ACP -> 14-methyl-hexa-decanoyl-ACP + NAD  (cytosol)
   Genes: GAP

145. 1-octadecanoyl-sn-glycerol 3-phosphate O-acyltransferase (n-C18:0) (rxn08088), EC 2.3.1.51
   1-octadecanoyl-sn-glycerol 3-phosphate + Octadecanoyl-ACP -> 1,2-dioctadecanoyl-sn-glycerol 3-phosphate + ACP  (cytosol)
   Genes: peg_1926 or peg_925 or peg_1567

146. Lysophospholipase L1 (2-acylglycerophosphotidate, n-C18:0) (periplasm) (rxn08801), EC 3.1.1.5
   H2O + 1-octadecanoyl-sn-glycerol 3-phosphate <-> H+ + ocdca + Glycerol-3-phosphate  (cytosol)
   Genes: peg_355

147. glycerol-3-phosphate acyltransferase (C16:1) (rxn08550), EC 2.3.1.15
   Glycerol-3-phosphate + Hexadecenoyl-ACP -> ACP + 1-hexadec-9-enoyl-sn-glycerol 3-phosphate  (cytosol)
   Genes: peg_1689 and peg_1930

148. 1-hexadec-7-enoyl-sn-glycerol 3-phosphate O-acyltransferase (n-C16:1) (rxn08087), EC 2.3.1.51
   Hexadecenoyl-ACP + 1-hexadec-9-enoyl-sn-glycerol 3-phosphate -> ACP + 1,2-dihexadec-9-enoyl-sn-glycerol 3-phosphate  (cytosol)
   Genes: peg_1926 or peg_925 or peg_1567

149. Lysophospholipase L1 (2-acylglycerophosphotidate, n-C16:1) (periplasm) (rxn08800), EC 3.1.1.5
   H2O + 1-hexadec-9-enoyl-sn-glycerol 3-phosphate <-> hexadecenoate + H+ + Glycerol-3-phosphate  (cytosol)
   Genes: peg_355

150. glycerol-3-phosphate acyltransferase (C18:1) (rxn08552), EC 2.3.1.15
   Glycerol-3-phosphate + Octadecenoyl-ACP -> ACP + 1-octadec-11-enoyl-sn-glycerol 3-phosphate  (cytosol)
   Genes: peg_1689 and peg_1930

151. 1-octadec-7-enoyl-sn-glycerol 3-phosphate O-acyltransferase (n-C18:1) (rxn08089), EC 2.3.1.51
   Octadecenoyl-ACP + 1-octadec-11-enoyl-sn-glycerol 3-phosphate -> ACP + 1,2-dioctadec-11-enoyl-sn-glycerol 3-phosphate  (cytosol)
   Genes: peg_1926 or peg_925 or peg_1567

152. CDP-diacylglycerol synthetase (n-C18:1) (rxn08312), EC 2.7.7.41
   CTP + 1,2-dioctadec-11-enoyl-sn-glycerol 3-phosphate <-> CDP-1,2-dioctadec-11-enoylglycerol + PPi  (cytosol)
   Genes: peg_1617

153. diacylglycerol kinase (n-C18:1) (rxn08300), EC 2.7.1.107
   ATP + 1,2-Diacyl-sn-glycerol dioctadec-11-enoyl <-> ADP + 1,2-dioctadec-11-enoyl-sn-glycerol 3-phosphate  (cytosol)
   Genes: peg_1309

154. Lysophospholipase L1 (2-acylglycerophosphotidate, n-C18:1) (periplasm) (rxn08802), EC 3.1.1.5
   H2O + 1-octadec-11-enoyl-sn-glycerol 3-phosphate <-> octadecenoate + H+ + Glycerol-3-phosphate  (cytosol)
   Genes: peg_355